Fructose and mannose metabolism in Acinetobacter lwoffii NIPH 715
Subsystem of AGORA2 Acinetobacter lwoffii NIPH 715, a genome-scale metabolic model of Acinetobacter lwoffii NIPH 715, version 2.01. It holds 10 reactions and 15 genes.

1. ADP:D-fructose-6-phosphate 1-phosphotransferase (ADP1P)
   ADP + D-Fructose 6-phosphate ⇌ AMP + D-Fructose 1,6-bisphosphate + H+  (cytosol)
   Genes: F980_RS03530

2. D-Fructose 2-phosphate phosphatase (DF2PP)
   beta-D-Fructose 2-phosphate + H2O ⇌ D-Fructose + H+ + phosphate  (cytosol)
   Genes: WP_004730399.1

3. xylose isomerase (XYLI2), EC 5.3.1.5
   D-glucose ⇌ D-Fructose  (cytosol)
   Genes: F980_RS00420 or WP_004728840.1

4. ATP:erythritol 4-phosphotransferase (ETLPT)
   ATP + Erythritol ⇌ ADP + D-Erythritol 4-phosphate  (cytosol)
   Genes: WP_004730545.1 or F980_RS06755

5. D-Fructose 1-Phosphate D-Glyceraldehyde-3-Phosphate-Lyase (FBA2), EC 4.1.2.13
   D-Fructose 1-phosphate ⇌ Dihydroxyacetone phosphate + D-Glyceraldehyde  (cytosol)
   Genes: F980_RS03720

6. L-fuculose 1-phosphate aldolase (FCLPA), EC 4.1.2.17
   L-Fuculose 1-phosphate ⇌ Dihydroxyacetone phosphate + (S)-lactaldehyde  (cytosol)
   Genes: F980_RS03705

7. Triokinase (TRIOK), EC 2.7.1.28
   ATP + D-Glyceraldehyde → ADP + Glyceraldehyde 3-phosphate + H+  (cytosol)
   Genes: F980_RS02775

8. Fucokinase (FK), EC 2.7.1.52
   ATP + L-fucose → ADP + L-Fucose 1-phosphate + H+  (cytosol)
   Genes: F980_RS15000 or WP_004733120.1

9. Phosphomannomutase (PMANM), EC 5.4.2.8
   D-Mannose 1-phosphate ⇌ D-Mannose 6-phosphate  (cytosol)
   Genes: F980_RS00410 or WP_035340722.1

10. salicylaldehyde:NAD+ oxidoreductase (SCALDOR)
   H2O + NAD+ + Salicylaldehyde ⇌ 2 H+ + NADH + Salicylic acid, o-Hydroxybenzoic acid  (cytosol)
   Genes: F980_RS02725 or asd

Genes: F980_RS03530, WP_004730399.1, WP_004730545.1, F980_RS06755, F980_RS03720, F980_RS03705, F980_RS15000, WP_004733120.1, F980_RS00410, WP_035340722.1, F980_RS02725, asd, F980_RS02775, F980_RS00420, WP_004728840.1